Pathway: O-Antigen nucleotide sugar biosynthesis - Lysinibacillus sp. YS11
KEGG pathway lys00541
Organism: Lysinibacillus sp. YS11 (Prokaryotes > Bacteria > Bacilli > Lysinibacillus)
Projected from a reference pathway through KEGG orthologs, so not all of it need apply to this organism.
Class: Metabolism > Glycan biosynthesis and metabolism

[Reactions]
  UDP-N-acetyl-alpha-D-glucosamine => UDP-2-acetamido-2,6-dideoxy-beta-L-arabino-hexos-4-ulose. UDP-N-acetyl-alpha-D-glucosamine <=> UDP-2-acetamido-2,6-dideoxy-beta-L-arabino-hexos-4-ulose + H2O (R09697, EC 4.2.1.115). Catalysed by UDP-N-acetylglucosamine 4,6-dehydratase: LBYS11_13930.
  UDP-N-acetyl-alpha-D-glucosamine => UDP-N-acetyl-2-amino-2-deoxy-D-glucuronate. UDP-N-acetyl-alpha-D-glucosamine + 2 NAD+ + H2O <=> UDP-N-acetyl-2-amino-2-deoxy-D-glucuronate + 2 NADH + 2 H+ (R00421, EC 1.1.1.136). Catalysed by UDP-N-acetyl-D-glucosamine dehydrogenase: LBYS11_18320.
  dTDP-4-dehydro-beta-L-rhamnose => dTDP-L-rhamnose. dTDP-L-rhamnose + NADP+ <=> dTDP-4-dehydro-beta-L-rhamnose + NADPH + H+ (R02777, EC 1.1.1.133). Catalysed by dTDP-4-dehydrorhamnose reductase: LBYS11_13935.
  GDP-4-dehydro-6-deoxy-D-mannose => GDP-4-amino-4,6-dideoxy-alpha-D-mannose. GDP-4-amino-4,6-dideoxy-alpha-D-mannose + 2-Oxoglutarate <=> GDP-4-dehydro-6-deoxy-D-mannose + L-Glutamate (R10460, EC 2.6.1.102). Catalysed by perosamine synthetase: LBYS11_03240.
  UDP-N-acetyl-alpha-D-glucosamine <=> UDP-N-acetyl-D-mannosamine (R00420, EC 5.1.3.14). Catalysed by UDP-N-acetylglucosamine 2-epimerase (non-hydrolysing): LBYS11_02855.
  N-Acetyl-alpha-D-glucosamine 1-phosphate => UDP-N-acetyl-alpha-D-glucosamine. UTP + N-Acetyl-alpha-D-glucosamine 1-phosphate <=> Diphosphate + UDP-N-acetyl-alpha-D-glucosamine (R00416, EC 2.7.7.23). Catalysed by bifunctional UDP-N-acetylglucosamine pyrophosphorylase / glucosamine-1-phosphate N-acetyltransferase: glmU (LBYS11_00475).

[Other genes on the map]
  LBYS11_03690: nucleoside-diphosphate sugar epimerase [K01784; EC 5.1.3.2]
